One subsystem of GCA_900106755.1 (dienerlab/2026_strain_course), a genome-scale metabolic model of an organism or community that the file does not name: 5 reactions and 3 genes.

- Adenylosuccinate <=> AMP + Fumarate in the cytosol. N6-(1,2-dicarboxyethyl)AMP AMP-lyase (fumarate-forming) (EC 4.3.2.2), encoded by FNNN01000001_1_317.
- SAICAR <=> H+ + Fumarate + AICAR in the cytosol. 1-(5'-Phosphoribosyl)-5-amino-4-(N-succinocarboxamide)-imidazole AMP-lyase (EC 4.3.2.2), encoded by FNNN01000001_1_317.
- 10-Formyltetrahydrofolate + AICAR <=> Tetrahydrofolate + FAICAR in the cytosol. 10-Formyltetrahydrofolate:5'-phosphoribosyl-5-amino-4-imidazolecarboxamide formyltransferase (EC 2.1.2.3), encoded by FNNN01000025_1_32.
- H2O + IMP <=> FAICAR in the cytosol. IMP 1,2-hydrolase (decyclizing) (EC 3.5.4.10), encoded by FNNN01000025_1_32.
- ATP + L-Aspartate + 5'-Phosphoribosyl-4-carboxy-5-aminoimidazole => H+ + ADP + Phosphate + SAICAR in the cytosol. 1-(5-Phosphoribosyl)-5-amino-4-carboxyimidazole:L-aspartate ligase (ADP-forming) (EC 6.3.2.6), encoded by FNNN01000028_1_15.

Genes: FNNN01000001_1_317, FNNN01000025_1_32, FNNN01000028_1_15

Subsystem: IMPSYN-HIGH-HCO3